Pantothenate and CoA biosynthesis in Lactiplantibacillus plantarum
Subsystem of Lactobacillus plantarum strain RI-086 (Tjmoutinho/Lactobacillus), a genome-scale metabolic model of Lactiplantibacillus plantarum. It holds 11 reactions and 8 genes.
The model file names no subsystems; reactions are grouped by the subsystem or pathway that their identifiers have in BiGG, VMH, KEGG or MetaCyc, so a group may be only a fragment of its pathway.

- ATP + PAN <=> ADP + H+ + 4-phosphopantothenate in the cytosol. ATP:pantothenate 4'-phosphotransferase (EC 2.7.1.33), encoded by 1590_._367_._peg_._2240 or 1590_._367_._peg_._2240.
- CTP + L-Cysteine + 4-phosphopantothenate => PPi + CMP + 2 H+ + (R)-4'-Phosphopantothenoyl-L-cysteine in the cytosol. (R)-4'-Phosphopantothenate:L-cysteine ligase (EC 6.3.2.5), encoded by 1590_._367_._peg_._1416.
- ATP + N-Pantothenoylcysteine <=> ADP + H+ + (R)-4'-Phosphopantothenoyl-L-cysteine in the cytosol. ATP:pantothenate 4'-phosphotransferase (EC 2.7.1.33), encoded by 1590_._367_._peg_._2240.
- H+ + (R)-4'-Phosphopantothenoyl-L-cysteine => CO2 + Phosphopantetheine in the cytosol. N-[(R)-4'-Phosphopantothenoyl]-L-cysteine carboxy-lyase (EC 4.1.1.36), encoded by 1590_._367_._peg_._1416 and 1590_._367_._peg_._1416.
- ATP + Phosphopantetheine <=> PPi + Dephospho-CoA in the cytosol. ATP:pantetheine-4'-phosphate adenylyltransferase (EC 2.7.7.3), encoded by 1590_._367_._peg_._2738.
- ATP + Dephospho-CoA => ADP + CoA + H+ in the cytosol. ATP:dephospho-CoA 3'-phosphotransferase (EC 2.7.1.24), encoded by 1590_._367_._peg_._593.
- ATP + Pantetheine <=> ADP + H+ + Phosphopantetheine in the cytosol. ATP:pantothenate 4'-phosphotransferase (EC 2.7.1.33, 2.7.1.34), encoded by 1590_._367_._peg_._2240.
- ATP + L-Cysteine + 4-phosphopantothenate => PPi + AMP + 2 H+ + (R)-4'-Phosphopantothenoyl-L-cysteine in the cytosol. (R)-4'-Phosphopantothenate:L-cysteine ligase (EC 6.3.2.5, 6.3.2.51), encoded by 1590_._367_._peg_._1416.
- NADP + Pantoate <=> NADPH + H+ + 2-Dehydropantoate in the cytosol. (R)-Pantoate:NADP+ 2-oxidoreductase (EC 1.1.1.169), encoded by (1590_._367_._peg_._1246 or 1590_._367_._peg_._1342 or 1590_._367_._peg_._387) or (1590_._367_._peg_._1246 or 1590_._367_._peg_._1342 or 1590_._367_._peg_._387).
- H2O + 3-Methyl-2-oxobutanoate + 5-10-Methylenetetrahydrofolate <=> Tetrahydrofolate + 2-Dehydropantoate in the cytosol. 5,10-Methylenetetrahydrofolate:3-methyl-2-oxobutanoate hydroxymethyltransferase (EC 2.1.2.11), encoded by 1590_._367_._peg_._327.
- CoA + apo-ACP => Adenosine 3-5-bisphosphate + ACP in the cytosol. CoA:apo-[acyl-carrier-protein] pantetheinephosphotransferase (EC 2.7.8.-, 2.7.8.7), no gene assigned.

Genes: 1590_._367_._peg_._1416, 1590_._367_._peg_._593, 1590_._367_._peg_._2738, 1590_._367_._peg_._2240, 1590_._367_._peg_._1246, 1590_._367_._peg_._1342, 1590_._367_._peg_._387, 1590_._367_._peg_._327